GCA_000828055.2 (dienerlab/2026_strain_course): erythritol biosynthesis I
Organism: an organism or community that the file does not name
5 reactions and 16 genes.

reaction | equation | compartment | EC | gene rule | PMID
rxn00536_c0: Ethanol:NADP+ oxidoreductase | NADP + Ethanol <-> H+ + NADPH + Acetaldehyde | cytosol | 1.1.1.2 | CP010523_2_1325 or CP010523_2_1365 or CP010523_2_1997 or CP010523_2_3083 or CP010523_2_4500 or CP010523_2_4562 or CP010523_2_5005 or CP010523_2_615 or CP010523_2_696 or CP010523_2_697 or CP010523_2_74 or CP010523_2_894 or CP010523_2_944 | -
rxn00765_c0: Glycerol:NADP+ oxidoreductase | NADP + Glycerol <-> H+ + NADPH + D-Glyceraldehyde | cytosol | 1.1.1.21 | CP010523_2_1325 or CP010523_2_1365 or CP010523_2_1997 or CP010523_2_2886 or CP010523_2_3083 or CP010523_2_3529 or CP010523_2_4158 or CP010523_2_4500 or CP010523_2_4562 or CP010523_2_5005 or CP010523_2_615 or CP010523_2_696 or CP010523_2_697 or CP010523_2_74 or CP010523_2_894 or CP010523_2_944 | -
rxn01609_c0: (R)-Mevalonate:NADP+ oxidoreductase | NADPH + Mevaldate -> NADP + Mevalonic acid | cytosol | 1.1.1.2 | CP010523_2_1325 or CP010523_2_1365 or CP010523_2_1997 or CP010523_2_3083 or CP010523_2_4500 or CP010523_2_4562 or CP010523_2_5005 or CP010523_2_615 or CP010523_2_696 or CP010523_2_697 or CP010523_2_74 or CP010523_2_894 or CP010523_2_944 | -
rxn01939_c0: indole-3-ethanol:NADP+ oxidoreductase | NADP + Tryptophol <-> H+ + NADPH + Indoleacetaldehyde | cytosol | 1.1.1.2 | CP010523_2_1325 or CP010523_2_1365 or CP010523_2_1997 or CP010523_2_3083 or CP010523_2_4500 or CP010523_2_4562 or CP010523_2_5005 or CP010523_2_615 or CP010523_2_696 or CP010523_2_697 or CP010523_2_74 or CP010523_2_894 or CP010523_2_944 | -
rxn03546_c0: 6-Hydroxyhexanoate:NADP+ oxidoreductase | NADP + 6-Hydroxyhexanoate <-> H+ + NADPH + 6-Oxohexanoate | cytosol | 1.1.1.2 | CP010523_2_1325 or CP010523_2_1365 or CP010523_2_1997 or CP010523_2_3083 or CP010523_2_4500 or CP010523_2_4562 or CP010523_2_5005 or CP010523_2_615 or CP010523_2_696 or CP010523_2_697 or CP010523_2_74 or CP010523_2_894 or CP010523_2_944 | -